One subsystem of PlantCoreMetabolism v2.0.0 (cropsinsilico/tissue-specific-FBA-models), a genome-scale metabolic model of an organism or community that the file does not name: 3 reactions.

reaction | equation | compartment | EC | gene rule | PMID
RXN0-5224:NIL | CARBON-DIOXIDE + H2O ⇌ H2CO3 + H+ | cytoplasm | 4.2.1.1 | - | -
RXN0-5224:NIL | CARBON-DIOXIDE + H2O ⇌ H2CO3 + H+ | plastid | 4.2.1.1 | - | -
RXN0-5224:NIL | H2O + CARBON-DIOXIDE ⇌ H2CO3 + H+ | mitochondrion | 4.2.1.1 | - | -

Subsystem: cyanatedegradation